# Polyketide sugar unit biosynthesis - Paenibacillus sp. 32O-W
KEGG pathway pow00523
Organism: Paenibacillus sp. 32O-W (Prokaryotes > Bacteria > Bacilli > Paenibacillus)
Projected from a reference pathway through KEGG orthologs, so not all of it need apply to this organism.
Class: Metabolism > Metabolism of terpenoids and polyketides

## dTDP-L-Rha biosynthesis, Glc-1P => dTDP-L-Rha (module M00793, complete in this genome)
(1) D-Glucose 1-phosphate => dTDP-glucose. dTTP + D-Glucose 1-phosphate <=> Diphosphate + dTDP-glucose (R02328, EC 2.7.7.24). Catalysed by glucose-1-phosphate thymidylyltransferase: IJ21_05150.
(2) dTDP-glucose => dTDP-4-oxo-6-deoxy-D-glucose. dTDP-glucose <=> dTDP-4-oxo-6-deoxy-D-glucose + H2O (R06513, EC 4.2.1.46). Catalysed by dTDP-glucose 4,6-dehydratase: IJ21_05170.
(3) dTDP-4-oxo-6-deoxy-D-glucose <=> dTDP-4-dehydro-beta-L-rhamnose (R06514, EC 5.1.3.13). Catalysed by dTDP-4-dehydrorhamnose 3,5-epimerase: IJ21_05160.
(4) dTDP-4-dehydro-beta-L-rhamnose => dTDP-L-rhamnose. dTDP-L-rhamnose + NADP+ <=> dTDP-4-dehydro-beta-L-rhamnose + NADPH + H+ (R02777, EC 1.1.1.133). Catalysed by dTDP-4-dehydrorhamnose reductase: IJ21_05180.

## Modules complete in this genome
dTDP-L-Rha biosynthesis, Glc-1P => dTDP-L-Rha (M00793)
